Organism: Saccharomyces cerevisiae
Category: Metabolic

Description:
The biosynthesis of cardiolipin (CL) begins in the endoplasmic reticulum. Glycerone phosphate interacts with an NADPH resulting in the release of NADP and glycerol 3-phosphate. Glycerol 3-phosphate reacts with glycerol-3-phosphate O-acyltransferase resulting in the release of 1-acyl-sn-glycerol 3-phosphate (lysophosphatidic acid or LysoPA). The resulting compound reacts with an acyl-CoA via lysophosphatidate acyltransferase, resulting in the release of a phosphatidic acid (PA or 1,2-diacyl-sn-glycerol 3-phosphate). Phosphatidic acid is transported to the mitochondrial outer membrane. Once in, it gets transported into the mitochondrial inner membrane. The phosphatidic acid reacts with cytidine triphosphate through a phosphatidate cytidyltransferase resulting in the release of a CDP-diacylglycerol (CDP-DG). The resulting compound reacts with a glycerol 3-phosphate through a CDP-diacylglycerol-glycerol-3-phosphate 3-phosphatidyltransferase resulting in the release of cytidine monophosphate and phosphatidylglycerophosphate (PGP). PGP reacts with phosphatidylglycerophosphatase GEP4 resulting in the release of phosphatidylglycerol (PG). PG reacts with a CDP-DG through a cardiolipin synthase resulting in the release of CL and cytidine monophosphate. Cardiolipin remodelling begins with the removal of an acyl chain to form 1-monolysocardiolipin (1-MLCL) via the lipase Cld1p. This is followed by the enzyme Taz1p transferring an acyl chain from a phospholipid (e.g. phosphatidylcholine) to reform cardiolipin.

Reactions and transport:
1. Hydrogen Ion + Glycerone phosphate + NADPH => NADP + Glycerol 3-phosphate
2. (2E)-Hexadecenoyl-CoA + Glycerol 3-phosphate => Coenzyme A + 1-palmitoylglycerol 3-phosphate; catalyst: Glycerol-3-phosphate O-acyltransferase (GPT2, SCT1)
3. Palmityl-CoA + 1-palmitoylglycerol 3-phosphate => Coenzyme A + PA(15:1(9Z)/15:1(11Z)); catalyst: oleoyl-CoA: lysophosphatidate acyltransferase (LOA1, ALE1, TGL4, SLC1, TGL5)
4. Transport: PA(15:1(9Z)/15:1(11Z)) [Mitochondrial Outer Membrane] => PA(15:1(9Z)/15:1(11Z)) [Inner Membrane]; transporter: Ups1/Mdm35p heterodimer (UPS1, MDM35)
5. Transport: PA(15:1(9Z)/15:1(11Z)) [Endoplasmic Reticulum] => PA(15:1(9Z)/15:1(11Z)) [Mitochondrial Outer Membrane]; transporter: ERMES COMPLEX (MMM1, MDM12, MDM10, MDM34)
6. PA(15:1(9Z)/15:1(11Z)) + Cytidine triphosphate + Hydrogen Ion => CDP-DG(15:1(9Z)/15:1(11Z)) + Pyrophosphate; catalyst: Phosphatidate cytidylyltransferase (CDS1, TAM41); EC 2.7.7.41
7. CDP-DG(15:1(9Z)/15:1(11Z)) + Glycerol 3-phosphate => Cytidine monophosphate + Hydrogen Ion + PGP(15:1(9Z)/15:1(11Z)); catalyst: CDP-diacylglycerol--glycerol-3-phosphate 3-phosphatidyltransferase (PGS1); EC 2.7.8.5
8. Water + PGP(15:1(9Z)/15:1(11Z)) => PG(15:1(9Z)/15:1(11Z)) + Phosphate; catalyst: Phosphatidylglycerophosphatase GEP4, mitochondrial (GEP4); EC 3.1.3.27
9. PG(15:1(9Z)/15:1(11Z)) + CDP-DG(18:1(11Z)/24:1(9Z)) => Cytidine monophosphate + CL(15:1(9Z)/15:1(11Z)/18:1(11Z)/24:1(9Z)) + Hydrogen Ion; catalyst: Cardiolipin synthase (CMP-forming) (CRD1); EC 2.7.8.41
10. CL(15:1(9Z)/15:1(11Z)/18:1(11Z)/24:1(9Z)) => CL(15:1(9Z)/15:1(11Z)/18:1(11Z)/24:1(9Z)) (the change is not specified)
11. CL(15:1(9Z)/15:1(11Z)/18:1(11Z)/24:1(9Z)) => 1-MLCL(0:0/16:0/16:0/16:0); catalyst: lipase Cldp1 (CENPK1137D_3078)
12. 1-MLCL(0:0/16:0/16:0/16:0) => 2-MLCL(16:0/16:0/16:0/0:0)
13. 2-MLCL(16:0/16:0/16:0/0:0) => 2-MLCL(16:0/16:0/16:0/0:0) (the change is not specified)
14. 2-MLCL(16:0/16:0/16:0/0:0) => CL(15:1(9Z)/15:1(11Z)/18:1(11Z)/24:1(9Z)); catalyst: transacylase Taz1p (CENPK1137D_1833)

Proteins:
Glycerol-3-phosphate O-acyltransferase 2 (GPT2, P36148); Glycerol-3-phosphate O-acyltransferase 1 (SCT1, P32784); acyl-CoA:lyso-phospholipid acyltransferase (ALE1, Q08548); Probable 1-acyl-sn-glycerol-3-phosphate acyltransferase (SLC1, P33333); Lipase 4 (TGL4, P36165); Lysophosphatidic acid:oleoyl-CoA acyltransferase 1 (LOA1, Q06508); Lipase 5 (TGL5, Q12043); CDP-diacylglycerol--glycerol-3-phosphate 3-phosphatidyltransferase (PGS1, P25578); Phosphatidate cytidylyltransferase, mitochondrial (TAM41, P53230); Phosphatidylglycerophosphatase GEP4, mitochondrial (GEP4, P38812); Protein UPS1, mitochondrial (UPS1, Q05776); Mitochondrial distribution and morphology protein 34 (MDM34, P53083); Phosphatidate cytidylyltransferase (CDS1, P38221); Mitochondrial distribution and morphology protein 35 (MDM35, O60200); Maintenance of mitochondrial morphology protein 1 (MMM1, P41800); Mitochondrial distribution and morphology protein 10 (MDM10, P18409); Mitochondrial distribution and morphology protein 12 (MDM12, Q92328); Cardiolipin synthase (CMP-forming) (CRD1, Q07560); lipase Cldp1 (CENPK1137D_3078, N1P9W4); transacylase Taz1p (CENPK1137D_1833, N1NWI7)

Metabolites:
(2E)-Hexadecenoyl-CoA; 1-MLCL(0:0/16:0/16:0/16:0); 1-palmitoylglycerol 3-phosphate; 2-MLCL(16:0/16:0/16:0/0:0); CDP-DG(15:1(9Z)/15:1(11Z)); CDP-DG(18:1(11Z)/24:1(9Z)); CL(15:1(9Z)/15:1(11Z)/18:1(11Z)/24:1(9Z)); Coenzyme A; Cytidine monophosphate; Cytidine triphosphate; Glycerol 3-phosphate; Glycerone phosphate; Hydrogen Ion; NADP; NADPH; PA(15:1(9Z)/15:1(11Z)); PG(15:1(9Z)/15:1(11Z)); PGP(15:1(9Z)/15:1(11Z)); Palmityl-CoA; Phosphate; Pyrophosphate; Water

Pathway: Cardiolipin Biosynthesis CL(15:1(9Z)/15:1(11Z)/18:1(11Z)/24:1(9Z)) (SMP0011330, PW012188)